AGORA2 Lactobacillus gasseri ATCC 33323: Starch and sucrose metabolism
Organism: Lactobacillus gasseri ATCC 33323
17 reactions and 7 genes.
Reactions are grouped by the subsystem they have in other AGORA2 strains.

- 8 H2O + starch, structure 1 (1,6-{7[1,4-Glc], 4[1,4-Glc]}) => 8 D-glucose + starch, structure 2 (1,6-{2[1,4-Glc], [1,4-Glc]}) in the extracellular. Alpha-Amylase, Extracellular (Strch1 -> Strch2), no gene assigned.
- H2O + starch, structure 2 (1,6-{2[1,4-Glc], [1,4-Glc]}) => D-glucose + Maltose in the extracellular. Oligo-1, 6-Glucosidase (Strch2 ->Strch3), Extracellular, no gene assigned.
- cellobiose + H2O => 2 D-glucose in the cytoplasm. 1,4-beta-D-Glucan glucohydrolase (EC 3.2.1.21), encoded by 324831.17.peg.194 or 324831.17.peg.389.
- H2O + alpha-Methyl-D-glucoside <=> D-glucose + methanol in the cytoplasm. beta-glucosidase (methyl-alpha-D-glucoside) (EC 3.2.1.21), encoded by 324831.17.peg.194 or 324831.17.peg.389.
- H2O + beta-Methylglucoside <=> D-glucose + methanol in the cytoplasm. beta-glucosidase (EC 3.2.1.21), encoded by 324831.17.peg.194 or 324831.17.peg.389.
- Maltose + phosphate <=> beta D-Glucose 1-phosphate + D-glucose in the cytoplasm. Maltose phosphorylase (EC 2.4.1.8), encoded by 324831.17.peg.213 and 324831.17.peg.213.
- phosphate + Trehalose <=> beta D-Glucose 1-phosphate + D-glucose in the cytoplasm. alpha,alpha-Trehalose:orthophosphate beta-D-glucosyltransferase (EC 2.4.1.64), encoded by 324831.17.peg.213 and 324831.17.peg.213.
- Dextrin + 5 H2O => 6 D-glucose in the cytoplasm. Maltodextrin glucosidase (dextrin) (EC 3.2.1.20), encoded by 324831.17.peg.509 or 324831.17.peg.211.
- H2O + Sucrose 6-phosphate => D-Fructose + D-Glucose 6-phosphate in the cytoplasm. beta-fructofuranosidase (EC 3.2.1.26), no gene assigned.
- H2O + Isomaltose, Brachiose => 2 D-glucose in the cytoplasm. Isomaltose 6-alpha-D-glucanohydrolase (EC 3.2.1.10), encoded by 324831.17.peg.509 or 324831.17.peg.211.
- H2O + maltoheptaose => D-glucose + Maltohexaose in the cytoplasm. Maltodextrin glucosidase (maltoheptaose) (EC 3.2.1.1), encoded by 324831.17.peg.509 or 324831.17.peg.211.
- H2O + Maltohexaose => D-glucose + maltopentaose in the cytoplasm. Maltodextrin glucosidase (maltohexaose) (EC 3.2.1.1), encoded by 324831.17.peg.509 or 324831.17.peg.211.
- H2O + maltopentaose => D-glucose + Maltotetraose in the cytoplasm. Maltodextrin glucosidase (maltopentaose) (EC 3.2.1.1), encoded by 324831.17.peg.509 or 324831.17.peg.211.
- H2O + Maltotetraose => D-glucose + maltotriose in the cytoplasm. Maltodextrin glucosidase (maltotetraose) (EC 3.2.1.1), encoded by 324831.17.peg.509 or 324831.17.peg.211.
- H2O + maltotriose => D-glucose + Maltose in the cytoplasm. Maltodextrin Glucosidase (Maltotriose) (EC 3.2.1.20), encoded by 324831.17.peg.509 or 324831.17.peg.211.
- H2O + Maltose => 2 D-glucose in the cytoplasm. Alpha-Glucosidase (EC 3.2.1.20), encoded by 324831.17.peg.509 or 324831.17.peg.211 or 324831.17.peg.1674.
- H2O + alpha,alpha-Trehalose 6-phosphate => D-Glucose 6-phosphate + D-glucose in the cytoplasm. trehalose-6-phosphate hydrolase (EC 3.2.1.93), encoded by 324831.17.peg.525.

Genes: 324831.17.peg.194, 324831.17.peg.389, 324831.17.peg.509, 324831.17.peg.211, 324831.17.peg.1674, 324831.17.peg.213, 324831.17.peg.525